# Monobactam biosynthesis - Salmonella enterica subsp. enterica serovar Typhimurium U288
KEGG pathway setu00261
Organism: Salmonella enterica subsp. enterica serovar Typhimurium U288 (Prokaryotes > Bacteria > Enterobacteria > Salmonella)
Genes are placed on KEGG's reference pathway by orthology. The organism may not use every step.
Only part of this genome's gene assignments is listed here.
Class: Metabolism > Biosynthesis of other secondary metabolites

[Reactions]
L-Aspartate => 4-Phospho-L-aspartate. ATP + L-Aspartate <=> ADP + 4-Phospho-L-aspartate (R00480, EC 2.7.2.4). Catalysed by aspartate kinase: STU288_21195; bifunctional aspartokinase / homoserine dehydrogenase 1: thrA (STU288_00005); bifunctional aspartokinase / homoserine dehydrogenase 2: metL (STU288_20660).
Sulfate => Adenylyl sulfate. ATP + Sulfate <=> Diphosphate + Adenylyl sulfate (R00529, EC 2.7.7.4). Catalysed by sulfate adenylyltransferase subunit 1: cysN (STU288_14830); sulfate adenylyltransferase subunit 2: STU288_14835.
Pyruvate + L-Aspartate 4-semialdehyde => (2S,4S)-4-Hydroxy-2,3,4,5-tetrahydrodipicolinate. L-Aspartate 4-semialdehyde + Pyruvate <=> (2S,4S)-4-Hydroxy-2,3,4,5-tetrahydrodipicolinate + H2O (R10147, EC 4.3.3.7). Catalysed by 4-hydroxy-tetrahydrodipicolinate synthase: STU288_08810.
(2S,4S)-4-Hydroxy-2,3,4,5-tetrahydrodipicolinate => 2,3,4,5-Tetrahydrodipicolinate. 2,3,4,5-Tetrahydrodipicolinate + NAD+ + H2O <=> (2S,4S)-4-Hydroxy-2,3,4,5-tetrahydrodipicolinate + NADH + H+ (R04198, EC 1.17.1.8). Catalysed by 4-hydroxy-tetrahydrodipicolinate reductase: STU288_00320.
(2S,4S)-4-Hydroxy-2,3,4,5-tetrahydrodipicolinate => 2,3,4,5-Tetrahydrodipicolinate. 2,3,4,5-Tetrahydrodipicolinate + NADP+ + H2O <=> (2S,4S)-4-Hydroxy-2,3,4,5-tetrahydrodipicolinate + NADPH + H+ (R04199, EC 1.17.1.8). Catalysed by 4-hydroxy-tetrahydrodipicolinate reductase: STU288_00320.

[Other genes on the map]
STU288_17885: aspartate-semialdehyde dehydrogenase [K00133; EC 1.2.1.11]
